ECOR55_model (tsuruubi/ECORMA): Transport of unknown mechanism
Organism: an organism or community that the file does not name
2 reactions.
The model file names no subsystems; reactions are grouped by the subsystem or pathway that their identifiers have in BiGG, VMH, KEGG or MetaCyc, so a group may be only a fragment of its pathway.

Boundary reactions, extracellular space, leaves the system: Acetamide.

Boundary reactions, cytosol, both ways: Biotin.